Glycine, serine and threonine metabolism in an organism or community that the file does not name
Subsystem of Sphingomonas_sp_MAG_01_testmultiplegenomes (TheMEMOLab/SalmonMicrobialGenomeAtlas_SMGA), a genome-scale metabolic model of an organism or community that the file does not name. It holds 23 reactions and 36 genes.
The model file names no subsystems; reactions are grouped by the subsystem or pathway that their identifiers have in BiGG, VMH, KEGG or MetaCyc, so a group may be only a fragment of its pathway.

- ATP + L-Aspartate <-> ADP + 4-Phospho-L-aspartate in the cytosol. ATP L aspartate 4 phosphotransferase (EC 2.7.2.4), encoded by Sphingomonas_sp._MAG_01__testmultiplegenomes.RAST.CDS.1929.
- H+ + NADPH + 4-Phospho-L-aspartate -> Phosphate + NADP+ + L-Aspartate 4-semialdehyde in the cytosol. L Aspartate 4 semialdehyde NADP plus oxidoreductase phosphorylating (EC 1.2.1.11), encoded by Sphingomonas_sp._MAG_01__testmultiplegenomes.RAST.CDS.3908 or Sphingomonas_sp._MAG_01__testmultiplegenomes.RAST.CDS.1383.
- NAD+ + L-Homoserine <-> H+ + NADH + L-Aspartate 4-semialdehyde in the cytosol. L Homoserine NAD plus oxidoreductase (EC 1.1.1.3), encoded by Sphingomonas_sp._MAG_01__testmultiplegenomes.RAST.CDS.2937.
- NADP+ + L-Homoserine <-> H+ + NADPH + L-Aspartate 4-semialdehyde in the cytosol. L homoserine NADP plus oxidoreductase (EC 1.1.1.3), encoded by Sphingomonas_sp._MAG_01__testmultiplegenomes.RAST.CDS.2937.
- H2O + O-Phospho-L-serine -> Phosphate + L-Serine in the cytosol. O phospho L serine phosphohydrolase (EC 3.1.3.3), encoded by Sphingomonas_sp._MAG_01__testmultiplegenomes.RAST.CDS.3442 or Sphingomonas_sp._MAG_01__testmultiplegenomes.RAST.CDS.2528.
- L-Serine -> Ammonium + Pyruvate in the cytosol. L serine ammonia lyase (EC 4.2.1.13, 4.3.1.17, 4.3.1.19), encoded by (Sphingomonas_sp._MAG_01__testmultiplegenomes.RAST.CDS.989 and Sphingomonas_sp._MAG_01__testmultiplegenomes.RAST.CDS.989) or Sphingomonas_sp._MAG_01__testmultiplegenomes.RAST.CDS.2537.
- H2O + Glycine + 5,10-Methylenetetrahydrofolate <-> L-Serine + 5,6,7,8-Tetrahydrofolate in the cytosol. 5 10 Methylenetetrahydrofolate glycine hydroxymethyltransferase (EC 2.1.2.1), encoded by Sphingomonas_sp._MAG_01__testmultiplegenomes.RAST.CDS.3870.
- L-Serine + C'-(3-Indolyl)-glycerol 3-phosphate -> H2O + L-Tryptophan + Glyceraldehyde 3-phosphate in the cytosol. L serine hydro lyase adding 1 C indol 3 ylglycerol 3 phosphate L tryptophan and glyceraldehyde 3 phosphate forming (EC 4.2.1.20), encoded by Sphingomonas_sp._MAG_01__testmultiplegenomes.RAST.CDS.1189 and (Sphingomonas_sp._MAG_01__testmultiplegenomes.RAST.CDS.1190 or Sphingomonas_sp._MAG_01__testmultiplegenomes.RAST.CDS.1808).
- L-Homocysteine + L-Serine <-> H2O + L-Cystathionine in the cytosol. L serine hydro lyase adding homocysteine L cystathionine forming (EC 4.2.1.22), encoded by Sphingomonas_sp._MAG_01__testmultiplegenomes.RAST.CDS.2436.
- 5,6,7,8-Tetrahydrofolate + S Aminomethyldihydrolipoylprotein -> Ammonium + 5,10-Methylenetetrahydrofolate + Dihydrolipolprotein in the cytosol. S aminomethyldihydrolipoylprotein 6S tetrahydrofolate aminomethyltransferase ammonia forming (EC 2.1.2.10), encoded by Sphingomonas_sp._MAG_01__testmultiplegenomes.RAST.CDS.1708 and Sphingomonas_sp._MAG_01__testmultiplegenomes.RAST.CDS.1707.
- NAD+ + Dihydrolipolprotein <-> H+ + NADH + Lipoylprotein in the cytosol. dihydrolipoylprotein NAD plus oxidoreductase (EC 1.8.1.4), encoded by Sphingomonas_sp._MAG_01__testmultiplegenomes.RAST.CDS.1694 or Sphingomonas_sp._MAG_01__testmultiplegenomes.RAST.CDS.115.
- H+ + Glycine + Lipoylprotein -> CO2 + S Aminomethyldihydrolipoylprotein in the cytosol. glycine lipoylprotein oxidoreductase decarboxylating and acceptor aminomethylating (EC 1.4.4.2), encoded by Sphingomonas_sp._MAG_01__testmultiplegenomes.RAST.CDS.3559 or Sphingomonas_sp._MAG_01__testmultiplegenomes.RAST.CDS.3560.
- NAD+ + glyc_R <-> H+ + NADH + Hydroxypyruvate in the cytosol. D Glycerate NAD plus 2 oxidoreductase (EC 1.1.1.26, 1.1.1.29, 1.1.1.81), encoded by Sphingomonas_sp._MAG_01__testmultiplegenomes.RAST.CDS.3787.
- NADP+ + glyc_R <-> H+ + NADPH + Hydroxypyruvate in the cytosol. D Glycerate NADP plus 2 oxidoreductase (EC 1.1.1.79, 1.1.1.81), encoded by Sphingomonas_sp._MAG_01__testmultiplegenomes.RAST.CDS.3787.
- NAD+ + 3-Phospho-D-glycerate <-> H+ + NADH + 3-Phosphohydroxypyruvate in the cytosol. 3 Phospho D glycerate NAD plus 2 oxidoreductase (EC 1.1.1.95), encoded by Sphingomonas_sp._MAG_01__testmultiplegenomes.RAST.CDS.914 or Sphingomonas_sp._MAG_01__testmultiplegenomes.RAST.CDS.1974 or Sphingomonas_sp._MAG_01__testmultiplegenomes.RAST.CDS.2686.
- 2-Oxoglutarate + O-Phospho-L-serine <-> L-Glutamate + 3-Phosphohydroxypyruvate in the cytosol. 3 Phosphoserine 2 oxoglutarate aminotransferase (EC 2.6.1.52), encoded by Sphingomonas_sp._MAG_01__testmultiplegenomes.RAST.CDS.1973 or Sphingomonas_sp._MAG_01__testmultiplegenomes.RAST.CDS.318.
- ATP + L-Homoserine -> H+ + ADP + O-Phospho-L-homoserine in the cytosol. ATP L homoserine O phosphotransferase (EC 2.7.1.39), encoded by Sphingomonas_sp._MAG_01__testmultiplegenomes.RAST.CDS.1711.
- H2O + O-Phospho-L-homoserine -> Phosphate + L-Threonine in the cytosol. O phospho L homoserine phosphate lyase adding waterL threonine forming (EC 4.2.3.1, 4.2.99.2), encoded by Sphingomonas_sp._MAG_01__testmultiplegenomes.RAST.CDS.2654.
- L-Threonine <-> Acetaldehyde + Glycine in the cytosol. L threonine acetaldehyde lyase glycine forming (EC 4.1.2.5), encoded by Sphingomonas_sp._MAG_01__testmultiplegenomes.RAST.CDS.3616 or Sphingomonas_sp._MAG_01__testmultiplegenomes.RAST.CDS.3507.
- L-Allo-threonine <-> Acetaldehyde + Glycine in the cytosol. L Allothreonine acetaldehyde lyase (EC 4.1.2.48, 4.1.2.49, 4.1.2.5), encoded by Sphingomonas_sp._MAG_01__testmultiplegenomes.RAST.CDS.3507 or Sphingomonas_sp._MAG_01__testmultiplegenomes.RAST.CDS.3616.
- H+ + Succinyl-CoA + Glycine -> CO2 + 5-Amino-4-oxopentanoate + CoA in the cytosol. succinyl CoA glycine C succinyltransferase decarboxylating (EC 2.3.1.37), encoded by Sphingomonas_sp._MAG_01__testmultiplegenomes.RAST.CDS.3867.
- L-Threonine -> Ammonium + 2-Oxobutanoate in the cytosol. L threonine ammonia lyase 2 oxobutanoate forming (EC 4.3.1.19), encoded by Sphingomonas_sp._MAG_01__testmultiplegenomes.RAST.CDS.2537.
- NAD+ + Choline <-> H+ + NADH + Betaine aldehyde in the cytosol. R08557 (EC 1.1.1.1), encoded by Sphingomonas_sp._MAG_01__testmultiplegenomes.RAST.CDS.3372 or Sphingomonas_sp._MAG_01__testmultiplegenomes.RAST.CDS.2269 or Sphingomonas_sp._MAG_01__testmultiplegenomes.RAST.CDS.711 or Sphingomonas_sp._MAG_01__testmultiplegenomes.RAST.CDS.3811 or Sphingomonas_sp._MAG_01__testmultiplegenomes.RAST.CDS.1200 or Sphingomonas_sp._MAG_01__testmultiplegenomes.RAST.CDS.1192.